AGORA2 Bacillus cereus VD196: Methionine and cysteine metabolism
Organism: Bacillus cereus VD196
38 reactions and 71 genes.

reaction | equation | compartment | EC | gene rule | PMID
2-Hydroxy-3-keto-5-methylthiopentenyl-1-phosphate isomerase | 2-Hydroxy-3-keto-5-methylthiopentenyl-1-phosphate => 2,3-diketo-5-methylthio-1-phosphopentane | cytosol | 5.3.2.5 | WP_000014181.1 or IKE_RS25795 | -
Acireductone Synthase (Homo Sapiens) | 2,3-diketo-5-methylthio-1-phosphopentane + H2O => 1,2-Dihydroxy-5-(Methylthio)Pent-1-En-3-One + H+ + phosphate | cytosol | - | WP_000027461.1 or IKE_RS25790 | -
Acireductone Dixoygenase 1 (Homo Sapiens) | 1,2-Dihydroxy-5-(Methylthio)Pent-1-En-3-One + O2 => 2-keto-4-methylthiobutyrate + Formate + H+ | cytosol | - | IKE_RS25780 | -
2-keto-4-methylthiobutyrate transamination | 2-keto-4-methylthiobutyrate + L-glutamate => 2-Oxoglutarate + L-methionine | cytosol | 2.6.1.5, 2.6.1.57 | IKE_RS15570 or IKE_RS25800 | -
Methionine Adenosyltransferase | ATP + H2O + L-methionine => S-Adenosyl-L-methionine + phosphate + Diphosphate | cytosol | 2.5.1.6 | IKE_RS27295 | -
Methyltransferase | 5 Methyltetrahydropteroyltri L glutamate + S-Adenosyl-L-homocysteine + H+ <=> S-Adenosyl-L-methionine + Tetrahydropteroyltri L glutamate | cytosol | 2.1.1.- | IKE_RS25970 or WP_016125833.1 | -
S-Adenosyl-L-methionine DNA cytosine-5--methyltransferase | S-Adenosyl-L-methionine + DNA cytosine => S-Adenosyl-L-homocysteine + DNA 5-methylcytosine + H+ | cytosol | - | IKE_RS24010 | -
Adenosylhomocysteinase | S-Adenosyl-L-homocysteine + H2O <=> Adenosine + L-homocysteine | cytosol | 3.3.1.1 | WP_000709538.1 or IKE_RS02900 or IKE_RS09635 or WP_000816763.1 or IKE_RS09630 or IKE_RS16540 or WP_000798724.1 or IKE_RS24590 or WP_000844891.1 or WP_000184427.1 or WP_000806320.1 or WP_001007283.1 | -
O-Acetyl-L-homoserine acetate-lyase | O-Acetyl-L-homoserine + Reduced thioredoxin + thiosulfate(2-) <=> Acetate + H+ + L-homocysteine + Sulfite + Oxidized thioredoxin | cytosol | 2.5.1.49 | IKE_RS24600 or IKE_RS23010 | -
cysteine synthase (Thiosulfate) | O-Acetyl-L-serine + Reduced thioredoxin + thiosulfate(2-) <=> Acetate + L-cysteine + H+ + Sulfite + Oxidized thioredoxin | cytosol | 2.5.1.47 | IKE_RS03790 or IKE_RS15845 | -
Cysteine Desulfhydrase | L-cysteine + H2O => Hydrogen sulfide + Ammonium + Pyruvate | cytosol | 4.4.1.1 | IKE_RS24025 or (WP_000122299.1 or IKE_RS24595 or IKE_RS20545 or WP_001201908.1) | -
O-acetylhomoserine (thiol)-lyase | O-Acetyl-L-homoserine + Hydrogen sulfide => Acetate + H+ + L-homocysteine | cytosol | 2.5.1.49 | 1053243.3.4480.peg | -
Cystathionine Beta-Synthase | L-homocysteine + L-serine => L-cystathionine + H2O | cytosol | 4.2.1.22 | 1053243.3.4677_8.peg or 1053243.3.6441_5.peg or 1053243.3.764_5.peg | -
Cystathionine G-Lyase | L-cystathionine + H2O => 2-Oxobutanoate + L-cysteine + Ammonium | cytosol | 4.4.1.1 | IKE_RS24025 | -
O-Acetyl-L-homoserine succinate-lyase (adding cysteine) | O-Acetyl-L-homoserine + L-cysteine => Acetate + L-cystathionine + H+ | cytosol | 2.5.1.48 | 1053243.3.4793.peg | -
cystathionine b-lyase | L-cystathionine + H2O => L-homocysteine + Ammonium + Pyruvate | cytosol | 4.4.1.8 | 1053243.3.3972_13.peg | -
Methionine Synthase | 5-Methyltetrahydrofolate + L-homocysteine => H+ + L-methionine + 5,6,7,8-Tetrahydrofolate | cytosol | 2.1.1.13 | 1053243.3.4795.peg | -
methionine g lyase | H2O + L-methionine => 2-Oxobutanoate + Methanethiol + Ammonium | cytosol | 4.4.1.11 | WP_001046621.1 | -
L-methionine methanethiol-lyase | L-methionine <=> 2-Aminobut-2-enoate + Methanethiol | cytosol | - | WP_001046621.1 | -
L-methionine-S-oxide reductase, reversible | L-Methionine Sulfoxide + Reduced thioredoxin <=> H2O + L-methionine + Oxidized thioredoxin | cytosol | 1.8.4.13, 1.8.4.14 | IKE_RS03845 or IKE_RS23160 | -
5 methyltetrahydropteroyltriglutamate homocysteine S methyltransferase | 5 Methyltetrahydropteroyltri L glutamate + L-homocysteine => L-methionine + Tetrahydropteroyltri L glutamate | cytosol | 2.1.1.14 | 1053243.3.5062_18.peg | -
3-sulfolactate bisulfite-lyase | 3-Sulfolactate <=> H+ + Pyruvate + Sulfite | cytosol | - | WP_002195179.1 or IKE_RS19210 or WP_000581478.1 or IKE_RS22035 | -
3-Mercaptopyruvate:Cyanide Sulfurtransferase | 3-mercaptopyruvate + Sulfite => Pyruvate + thiosulfate(2-) | cytosol | 2.8.1.2 | IKE_RS25385 or WP_000815856.1 | -
O-succinylhomoserine lyase reversible | L-cysteine + O-Succinyl-L-homoserine <=> L-cystathionine + H+ + Succinate | cytosol | 4.2.99.9 | IKE_RS24600 or WP_016125796.1 | -
cysteine synthase | O-Acetyl-L-serine + Hydrogen sulfide => Acetate + L-cysteine + H+ | cytosol | 2.5.1.47 | 1053243.3.4677_8.peg or 1053243.3.6441_5.peg or 1053243.3.764_5.peg | -
O-succinylhomoserine lyase (H2S), irreversible | Hydrogen sulfide + O-Succinyl-L-homoserine => H+ + L-homocysteine + Succinate | cytosol | 4.2.99.9 | IKE_RS23010 | -
S-adenosylhomocysteine nucleosidase reversible | S-Adenosyl-L-homocysteine + H2O <=> Adenine + S-Ribosyl-L-homocysteine | cytosol | 3.2.2.9 | (IKE_RS24015 or IKE_RS07460 or IKE_RS09200) and (IKE_RS09200 or WP_000151939.1 or IKE_RS24015 or IKE_RS07460) | -
S-ribosylhomocysteine cleavage enzyme | S-Ribosyl-L-homocysteine => 4,5-dihydroxy-2,3-pentanedione + L-homocysteine | cytosol | 4.4.1.21 | WP_001141371.1 or IKE_RS27145 | -
S-adenosyl-L-methionine:(S)-corytuberine N-methyltransferase | S-Adenosyl-L-methionine + (S)-Corytuberine <=> S-Adenosyl-L-homocysteine + Magnoflorine | cytosol | - | IKE_RS00980 or WP_000444383.1 | -
S-adenosyl-L-methionine:S-adenosyl-L-methionine 3-amino-3-carboxypropyltransferase | 3 S-Adenosyl-L-methionine <=> 3 5-Methylthioadenosine + 4 H+ + Nicotianamine | cytosol | - | IKE_RS03790 or IKE_RS15845 | -
homoserine O-trans-acetylase | Acetyl-CoA + L-homoserine <=> O-Acetyl-L-homoserine + CoA | cytosol | 2.3.1.31 | 1053243.3.5349.peg | -
homoserine O-succinyltransferase | L-homoserine + Succinyl-CoA => CoA + O-Succinyl-L-homoserine | cytosol | 2.3.1.46 | 1053243.3.4479.peg | -
O-succinylhomoserine lyase (elimination) | H2O + O-Succinyl-L-homoserine => 2-Oxobutanoate + H+ + Ammonium + Succinate | cytosol | - | WP_016125796.1 or IKE_RS24600 | -
3-Mercaptolactate:NAD+ Oxidoreductase | 3-Mercaptolactate + NAD+ <=> H+ + 3-mercaptopyruvate + NADH | cytosol | 1.1.1.27 | WP_000715338.1 or IKE_RS26725 or IKE_RS21015 or IKE_RS04190 or WP_000820648.1 or WP_000715321.1 | -
3-Mercaptopyruvate Sulfurtransferase | hydrogen cyanide + 3-mercaptopyruvate => H+ + Pyruvate + thiocyanate | cytosol | 2.8.1.2 | WP_000815856.1 or IKE_RS25385 | -
RE3009C | Phosphoadenosine phosphosulfate + Reduced thioredoxin => 2 H+ + adenosine 3,5-bismonophosphate(4-) + Sulfite + Oxidized thioredoxin | cytosol | - | IKE_RS02005 and IKE_RS02005 | -
Serine acetyltransferase (EC 2.3.1.30) | Acetyl-CoA + L-serine => O-Acetyl-L-serine + CoA | cytosol | 2.3.1.30 | 1053243.3.5086_3.peg or 1053243.3.6214_1.peg | -
L-Serine Ammonia-Lyase Ec:4.3.1.17 | L-serine => Ammonium + Pyruvate | cytosol | 4.3.1.17 | IKE_RS25275 and IKE_RS25270 | -